# Cardiolipin Biosynthesis CL(12:0/i-13:0/i-14:0/i-19:0) (SMP0620300)

Organism: Rattus norvegicus
Category: Metabolite Pathway / Metabolic
Propagated by homology from SMP0193405

## Summary
Cardiolipin (CL) is an important component of the inner mitochondrial membrane where it constitutes about 20% of the total lipid composition. It is essential for the optimal function of numerous enzymes that are involved in mitochondrial energy metabolism (Wikipedia). Cardiolipin biosynthesis occurs mainly in the mitochondria, but there also exists an alternative synthesis route for CDP-diacylglycerol that takes place in the endoplasmic reticulum. This second route may supplement this pathway. All membrane-localized enzymes are coloured dark green in the image. First, dihydroxyacetone phosphate (or glycerone phosphate) from glycolysis is used by the cytosolic enzyme glycerol-3-phosphate dehydrogenase [NAD(+)] to synthesize sn-glycerol 3-phosphate. Second, the mitochondrial outer membrane enzyme glycerol-3-phosphate acyltransferase esterifies an acyl-group to the sn-1 position of sn-glycerol 3-phosphate to form 1-acyl-sn-glycerol 3-phosphate (lysophosphatidic acid or LPA). Third, the enzyme 1-acyl-sn-glycerol-3-phosphate acyltransferase converts LPA into phosphatidic acid (PA or 1,2-diacyl-sn-glycerol 3-phosphate) by esterifying an acyl-group to the sn-2 position of the glycerol backbone. PA is then transferred to the inner mitochondrial membrane to continue cardiolipin synthesis. Fourth, magnesium-dependent phosphatidate cytidylyltransferase catalyzes the conversion of PA into CDP-diacylglycerol. Fifth, CDP-diacylglycerol--glycerol-3-phosphate 3-phosphatidyltransferase synthesizes phosphatidylglycerophosphate (PGP). Sixth, phosphatidylglycerophosphatase and protein-tyrosine phosphatase dephosphorylates PGP to form phosphatidylglycerol (PG). Last, cardiolipin synthase catalyzes the synthesis of cardiolipin by transferring a phosphatidyl group from a second CDP-diacylglycerol to PG. It requires a divalent metal cation cofactor.

## References
PMID 15057822, PMID 22673903, PMID 15489334, PMID 15632090